AGORA2 Dietzia cinnamea NBRC 102147: Benzoate degradation
Organism: Dietzia cinnamea NBRC 102147
3 reactions and 4 genes.

1. 2-Oxo-2,5-dihydrofuran-5-acetate delta3-delat2-isomerase (25K5O2AI), EC 5.3.3.4
   Muconolactone <=> 5-Oxo-4,5-dihydrofuran-2-acetate  (cytosol)
   Genes: DCI01S_RS06560

2. 3-oxoadipate enol-lactone hydrolase (OXOAEL), EC 3.1.1.24
   5-Oxo-4,5-dihydrofuran-2-acetate + H2O => 3-Oxoadipate + H+  (cytosol)
   Genes: DCI01S_RS07100 or DCI01S_RS06925

3. 4-carboxymuconolactone decarboxylase (CMLDC), EC 4.1.1.44
   2-Carboxy-2,5-dihydro-5-oxofuran-2-acetate + H+ => 5-Oxo-4,5-dihydrofuran-2-acetate + CO2  (cytosol)
   Genes: DCI01S_RS14050

Genes: DCI01S_RS06560, DCI01S_RS14050, DCI01S_RS07100, DCI01S_RS06925